Gut microbiome atlas model msp_0603c: Vitamin B6 metabolism
Organism: Selenomonas artemidis (metagenomic species pangenome msp_0603c)
6 reactions.
The model file names no subsystems; reactions are grouped by the subsystem or pathway that their identifiers have in BiGG, VMH, KEGG or MetaCyc, so a group may be only a fragment of its pathway.

1. ATP:pyridoxal 5'-phosphotransferase, EC 2.7.1.35
   ATP + Pyridoxal => ADP + Pyridoxal phosphate  (cytosol)

2. Pyridoxine:NADP+ 4-oxidoreductase, EC 1.1.1.65
   NADPH + H+ + Pyridoxal => NADP + Pyridoxol  (cytosol)

3. ATP:pyridoxal 5'-phosphotransferase, EC 2.7.1.35
   ATP + Pyridoxol => ADP + Pyridoxine phosphate  (cytosol)

4. ATP:pyridoxal 5'-phosphotransferase, EC 2.7.1.35
   ATP + PM => ADP + Pyridoxamine phosphate  (cytosol)

5. O-Phospho-4-hydroxy-L-threonine:2-oxoglutarate aminotransferase, EC 2.6.1.52
   2-Oxoglutarate + 4-(Phosphonooxy)-threonine <=> L-Glutamate + 2-Oxo-3-hydroxy-4-phosphobutanoate  (cytosol)

6. O-Phospho-4-hydroxy-L-threonine phospho-lyase (adding water), EC 4.2.3.1
   H2O + 4-(Phosphonooxy)-threonine => Phosphate + H+ + 4-Hydroxy-L-threonine  (cytosol)